# 2-Oxocarboxylic acid metabolism - Kwoniella bestiolae
KEGG pathway kbi01210
Organism: Kwoniella bestiolae (Eukaryotes > Fungi > Basidiomycetes > Tremellomycetes)
The steps and any description are KEGG's general ones. This genome's genes are matched to them by orthology.
Class: Pathway map

Valine/isoleucine biosynthesis, pyruvate => valine / 2-oxobutanoate => isoleucine (module M00019, complete in this genome)
1. Pyruvate => (S)-2-Acetolactate. (S)-2-Acetolactate + CO2 <=> 2 Pyruvate (R00226, EC 2.2.1.6). Catalysed by acetolactate synthase I/II/III large subunit: I302_105854 (30209377); acetolactate synthase I/III small subunit: I302_106913 (30210220).
2. (S)-2-Acetolactate <=> 3-Hydroxy-3-methyl-2-oxobutanoic acid (R05071, EC 1.1.1.86). Catalysed by ketol-acid reductoisomerase: I302_101276 (30209049).
3. 3-Hydroxy-3-methyl-2-oxobutanoic acid => (R)-2,3-Dihydroxy-3-methylbutanoate. (R)-2,3-Dihydroxy-3-methylbutanoate + NADP+ <=> 3-Hydroxy-3-methyl-2-oxobutanoic acid + NADPH + H+ (R04440, EC 1.1.1.86). Catalysed by ketol-acid reductoisomerase: I302_101276.
- Alternative to steps 2-3: (S)-2-Acetolactate => (R)-2,3-Dihydroxy-3-methylbutanoate. (R)-2,3-Dihydroxy-3-methylbutanoate + NADP+ <=> (S)-2-Acetolactate + NADPH + H+ (R04439, EC 1.1.1.86). Catalysed by ketol-acid reductoisomerase: I302_101276.
4. (R)-2,3-Dihydroxy-3-methylbutanoate => 3-Methyl-2-oxobutanoic acid. (R)-2,3-Dihydroxy-3-methylbutanoate <=> 3-Methyl-2-oxobutanoic acid + H2O (R04441, EC 4.2.1.9). Catalysed by dihydroxy-acid dehydratase: I302_101645 (30204723).
5. 3-Methyl-2-oxobutanoic acid <=> L-Valine. L-Valine + 2-Oxoglutarate <=> 3-Methyl-2-oxobutanoic acid + L-Glutamate (R01214, EC 2.6.1.42). Catalysed by branched-chain amino acid aminotransferase: I302_103144 (30206242), I302_107079 (30210055).
6. New starting compound: 2-Oxobutanoate => (S)-2-Aceto-2-hydroxybutanoate. Pyruvate + 2-Oxobutanoate <=> (S)-2-Aceto-2-hydroxybutanoate + CO2 (R08648, EC 2.2.1.6). Catalysed by acetolactate synthase I/II/III large subunit: I302_105854; acetolactate synthase I/III small subunit: I302_106913.
7. (S)-2-Aceto-2-hydroxybutanoate <=> (R)-3-Hydroxy-3-methyl-2-oxopentanoate (R05069, EC 1.1.1.86). Catalysed by ketol-acid reductoisomerase: I302_101276.
8. (R)-3-Hydroxy-3-methyl-2-oxopentanoate => (R)-2,3-Dihydroxy-3-methylpentanoate. (R)-2,3-Dihydroxy-3-methylpentanoate + NADP+ <=> (R)-3-Hydroxy-3-methyl-2-oxopentanoate + NADPH + H+ (R05068, EC 1.1.1.86). Catalysed by ketol-acid reductoisomerase: I302_101276.
9. (R)-2,3-Dihydroxy-3-methylpentanoate => (S)-3-Methyl-2-oxopentanoic acid. (R)-2,3-Dihydroxy-3-methylpentanoate <=> (S)-3-Methyl-2-oxopentanoic acid + H2O (R05070, EC 4.2.1.9). Catalysed by dihydroxy-acid dehydratase: I302_101645.
10. (S)-3-Methyl-2-oxopentanoic acid <=> L-Isoleucine. L-Isoleucine + 2-Oxoglutarate <=> (S)-3-Methyl-2-oxopentanoic acid + L-Glutamate (R02199, EC 2.6.1.42). Catalysed by branched-chain amino acid aminotransferase: I302_103144, I302_107079.

Citrate cycle, first carbon oxidation, oxaloacetate => 2-oxoglutarate (module M00010, complete in this genome)
1. Oxaloacetate + Acetyl-CoA => Citrate. Citrate + CoA <=> Acetyl-CoA + H2O + Oxaloacetate (R00351, EC 2.3.3.1). Catalysed by citrate synthase: I302_105714 (30209233).
2. Citrate => Isocitrate. Citrate <=> cis-Aconitate + H2O (R01325, EC 4.2.1.3). Catalysed by aconitate hydratase: I302_106765 (30210368). Then: Isocitrate <=> cis-Aconitate + H2O (R01900, EC 4.2.1.3). Catalysed by aconitate hydratase: I302_106765. Alternatively: Citrate <=> Isocitrate (R01324, EC 4.2.1.3). Catalysed by aconitate hydratase: I302_106765.
3. Isocitrate => 2-Oxoglutarate. Isocitrate + NADP+ <=> Oxalosuccinate + NADPH + H+ (R01899, EC 1.1.1.42). Catalysed by isocitrate dehydrogenase: I302_104940 (30213389). Then: Oxalosuccinate <=> 2-Oxoglutarate + CO2 (R00268, EC 1.1.1.42). Catalysed by isocitrate dehydrogenase: I302_104940. Alternatively: Isocitrate + NADP+ <=> 2-Oxoglutarate + CO2 + NADPH + H+ (R00267, EC 1.1.1.42). Catalysed by isocitrate dehydrogenase: I302_104940. Alternatively: Isocitrate + NAD+ <=> 2-Oxoglutarate + CO2 + NADH + H+ (R00709, EC 1.1.1.41). Catalysed by isocitrate dehydrogenase (NAD+): I302_103290 (30206388), I302_100187 (30207961).

Ornithine biosynthesis, glutamate => ornithine (module M00028, complete in this genome)
1. L-Glutamate => N-Acetyl-L-glutamate. Acetyl-CoA + L-Glutamate <=> CoA + N-Acetyl-L-glutamate (R00259, EC 2.3.1.1). Catalysed by amino-acid N-acetyltransferase: I302_104175 (30207282); glutamate N-acetyltransferase / amino-acid N-acetyltransferase: I302_106666 (30210471).
2. N-Acetyl-L-glutamate => N-Acetyl-L-glutamate 5-phosphate. ATP + N-Acetyl-L-glutamate <=> ADP + N-Acetyl-L-glutamate 5-phosphate (R02649, EC 2.7.2.8). Catalysed by N-acetyl-gamma-glutamyl-phosphate reductase / acetylglutamate kinase: I302_101305 (30209078).
3. N-Acetyl-L-glutamate 5-phosphate => N-Acetyl-L-glutamate 5-semialdehyde. N-Acetyl-L-glutamate 5-semialdehyde + Orthophosphate + NADP+ <=> N-Acetyl-L-glutamate 5-phosphate + NADPH + H+ (R03443, EC 1.2.1.38). Catalysed by N-acetyl-gamma-glutamyl-phosphate reductase / acetylglutamate kinase: I302_101305.
4. N-Acetyl-L-glutamate 5-semialdehyde => N-Acetylornithine. N-Acetylornithine + 2-Oxoglutarate <=> N-Acetyl-L-glutamate 5-semialdehyde + L-Glutamate (R02283, EC 2.6.1.11). Catalysed by acetylornithine aminotransferase: I302_102846 (30205940).
5. N-Acetylornithine => L-Ornithine. N-Acetylornithine + L-Glutamate <=> L-Ornithine + N-Acetyl-L-glutamate (R02282, EC 2.3.1.35). Catalysed by glutamate N-acetyltransferase / amino-acid N-acetyltransferase: I302_106666.

Lysine biosynthesis, 2-oxoglutarate => 2-oxoadipate (module M00433, complete in this genome)
1. 2-Oxoglutarate + Acetyl-CoA => (R)-2-Hydroxybutane-1,2,4-tricarboxylate. Acetyl-CoA + H2O + 2-Oxoglutarate <=> (R)-2-Hydroxybutane-1,2,4-tricarboxylate + CoA (R00271, EC 2.3.3.14). Catalysed by homocitrate synthase: I302_100653 (30208427).
2. (R)-2-Hydroxybutane-1,2,4-tricarboxylate => (Z)-But-1-ene-1,2,4-tricarboxylate. (R)-2-Hydroxybutane-1,2,4-tricarboxylate <=> (Z)-But-1-ene-1,2,4-tricarboxylate + H2O (R03444, EC 4.2.1.-). Catalysed by homoaconitase: I302_102654 (30205745).
3. (Z)-But-1-ene-1,2,4-tricarboxylate => Homoisocitrate. Homoisocitrate <=> (Z)-But-1-ene-1,2,4-tricarboxylate + H2O (R04371, EC 4.2.1.36). Catalysed by homoaconitate hydratase: I302_103771 (30206874).
4. Homoisocitrate => 2-Oxoadipate. Homoisocitrate + NAD+ <=> 2-Oxoadipate + CO2 + NADH + H+ (R01934, EC 1.1.1.87). Catalysed by homoisocitrate dehydrogenase: I302_106813 (30210320).

Leucine biosynthesis, 2-oxoisovalerate => 2-oxoisocaproate (module M00432, complete in this genome)
1. 3-Methyl-2-oxobutanoic acid + Acetyl-CoA => alpha-Isopropylmalate. alpha-Isopropylmalate + CoA <=> Acetyl-CoA + 3-Methyl-2-oxobutanoic acid + H2O (R01213, EC 2.3.3.13). Catalysed by 2-isopropylmalate synthase: I302_101644 (30204722).
2. alpha-Isopropylmalate => (2R,3S)-3-Isopropylmalate. alpha-Isopropylmalate <=> 2-Isopropylmaleate + H2O (R03968, EC 4.2.1.33). Catalysed by 3-isopropylmalate dehydratase: I302_105876 (30209400). Then: (2R,3S)-3-Isopropylmalate <=> 2-Isopropylmaleate + H2O (R04001, EC 4.2.1.33). Catalysed by 3-isopropylmalate dehydratase: I302_105876.
3. (2R,3S)-3-Isopropylmalate => 4-Methyl-2-oxopentanoate. (2R,3S)-3-Isopropylmalate + NAD+ <=> (2S)-2-Isopropyl-3-oxosuccinate + NADH + H+ (R04426, EC 1.1.1.85). Catalysed by 3-isopropylmalate dehydrogenase: I302_103323 (30206425). Then: 4-Methyl-2-oxopentanoate + CO2 <=> (2S)-2-Isopropyl-3-oxosuccinate (R01652). Non-enzymatic.

Further reactions
- D-erythro-3-Methylmalate => 2-Oxobutanoate. 2-Oxobutanoate + CO2 + NADH + H+ <=> D-erythro-3-Methylmalate + NAD+ (R00994, EC 1.1.1.85). Catalysed by 3-isopropylmalate dehydrogenase: I302_103323.
- L-Aspartate => 4-Phospho-L-aspartate. ATP + L-Aspartate <=> ADP + 4-Phospho-L-aspartate (R00480, EC 2.7.2.4). Catalysed by aspartate kinase: I302_108300 (30211731).
- 4-Phospho-L-aspartate => L-Aspartate 4-semialdehyde. L-Aspartate 4-semialdehyde + Orthophosphate + NADP+ <=> 4-Phospho-L-aspartate + NADPH + H+ (R02291, EC 1.2.1.11). Catalysed by aspartate-semialdehyde dehydrogenase: I302_105834 (30209355).
- 2-Oxoglutarate <=> L-Glutamate. L-Alanine + 2-Oxoglutarate <=> Pyruvate + L-Glutamate (R00258, EC 2.6.1.2). Catalysed by alanine transaminase: I302_107358 (30211303).
- Links 2-Oxoglutarate + L-Phenylalanine and L-Glutamate + Phenylpyruvate. L-Phenylalanine + 2-Oxoglutarate <=> Phenylpyruvate + L-Glutamate (R00694, EC 2.6.1.1, 2.6.1.5, 2.6.1.57). Catalysed by aromatic amino acid aminotransferase I / 2-aminoadipate transaminase: I302_103036 (30206131), I302_105038 (30213287); aspartate aminotransferase, mitochondrial: I302_102622 (30205710), I302_102636 (30205724).
- Links 2-Oxoglutarate + L-Tyrosine and L-Glutamate + 3-(4-Hydroxyphenyl)pyruvate. L-Tyrosine + 2-Oxoglutarate <=> 3-(4-Hydroxyphenyl)pyruvate + L-Glutamate (R00734, EC 2.6.1.1, 2.6.1.5, 2.6.1.57). Catalysed by aromatic amino acid aminotransferase I / 2-aminoadipate transaminase: I302_103036, I302_105038; aspartate aminotransferase, mitochondrial: I302_102622, I302_102636.
- 2-Oxoglutarate => Succinyl-CoA. 2-Oxoglutarate + CoA + NAD+ <=> Succinyl-CoA + CO2 + NADH + H+ (R08549, EC 1.2.1.105). Catalysed by 2-oxoglutarate dehydrogenase E1 component: I302_105246 (30212933); dihydrolipoyl dehydrogenase: I302_100684 (30208458); 2-oxoglutarate dehydrogenase E2 component (dihydrolipoamide succinyltransferase): I302_105354 (30213037).
- Homoisocitrate => Oxaloglutarate. Homoisocitrate + NAD+ <=> Oxaloglutarate + NADH + H+ (R04862, EC 1.1.1.87). Catalysed by homoisocitrate dehydrogenase: I302_106813.
- Oxaloglutarate => 2-Oxoadipate. Oxaloglutarate <=> 2-Oxoadipate + CO2 (R01936, EC 1.1.1.87). Catalysed by homoisocitrate dehydrogenase: I302_106813.
- 2-Oxoadipate => Glutaryl-CoA. 2-Oxoadipate + CoA + NAD+ <=> Glutaryl-CoA + CO2 + NADH + H+ (R01933, EC 1.2.1.-). Catalysed by dihydrolipoyl dehydrogenase: I302_100684; 2-oxoglutarate dehydrogenase E2 component (dihydrolipoamide succinyltransferase): I302_105354; 2-oxoadipate dehydrogenase E1 component: I302_101928 (30205010).
- 2-Oxoadipate <=> L-2-Aminoadipate. L-2-Aminoadipate + 2-Oxoglutarate <=> 2-Oxoadipate + L-Glutamate (R01939, EC 2.6.1.39). Catalysed by aromatic amino acid aminotransferase I / 2-aminoadipate transaminase: I302_103036, I302_105038.
- Pyruvate => Acetyl-CoA. Pyruvate + CoA + NAD+ <=> Acetyl-CoA + CO2 + NADH + H+ (R00209, EC 1.2.1.104). Catalysed by pyruvate dehydrogenase E1 component subunit alpha: I302_100985 (30208761); pyruvate dehydrogenase E1 component subunit beta: I302_109152 (30212697); dihydrolipoyl dehydrogenase: I302_100684; pyruvate dehydrogenase E2 component (dihydrolipoyllysine-residue acetyltransferase): I302_106474 (30210668).
- 3-Methyl-2-oxobutanoic acid => 2-Methylpropanoyl-CoA. 3-Methyl-2-oxobutanoic acid + CoA + NAD+ <=> 2-Methylpropanoyl-CoA + CO2 + NADH + H+ (R01210, EC 1.2.1.25). Catalysed by 2-oxoisovalerate dehydrogenase E1 component subunit alpha: I302_109085 (30212629); 2-oxoisovalerate dehydrogenase E1 component subunit beta: I302_106119 (30209642); dihydrolipoyl dehydrogenase: I302_100684; 2-oxoisovalerate dehydrogenase E2 component (dihydrolipoyl transacylase): I302_103279 (30206377).
- 2-Oxobutanoate <=> (S)-2-Aminobutanoate. (S)-2-Aminobutanoate + 2-Oxoglutarate <=> 2-Oxobutanoate + L-Glutamate (R10991, EC 2.6.1.42). Catalysed by branched-chain amino acid aminotransferase: I302_103144, I302_107079.
- (S)-3-Methyl-2-oxopentanoic acid => (S)-2-Methylbutanoyl-CoA. (S)-3-Methyl-2-oxopentanoic acid + CoA + NAD+ <=> (S)-2-Methylbutanoyl-CoA + CO2 + NADH + H+ (R03171, EC 1.2.1.25). Catalysed by 2-oxoisovalerate dehydrogenase E1 component subunit alpha: I302_109085; 2-oxoisovalerate dehydrogenase E1 component subunit beta: I302_106119; dihydrolipoyl dehydrogenase: I302_100684; 2-oxoisovalerate dehydrogenase E2 component (dihydrolipoyl transacylase): I302_103279.
- Oxaloacetate <=> L-Aspartate. L-Aspartate + 2-Oxoglutarate <=> Oxaloacetate + L-Glutamate (R00355, EC 2.6.1.1). Catalysed by aspartate aminotransferase, mitochondrial: I302_102622, I302_102636.
- alpha-Isopropylmalate => (2R,3S)-3-Isopropylmalate. (2R,3S)-3-Isopropylmalate <=> alpha-Isopropylmalate (R10170, EC 4.2.1.33). Catalysed by 3-isopropylmalate dehydratase: I302_105876.
- (2R,3S)-3-Isopropylmalate => 4-Methyl-2-oxopentanoate. (2R,3S)-3-Isopropylmalate + NAD+ <=> 4-Methyl-2-oxopentanoate + CO2 + NADH + H+ (R10052, EC 1.1.1.85). Catalysed by 3-isopropylmalate dehydrogenase: I302_103323.
- 4-Methyl-2-oxopentanoate <=> L-Leucine. L-Leucine + 2-Oxoglutarate <=> 4-Methyl-2-oxopentanoate + L-Glutamate (R01090, EC 2.6.1.42). Catalysed by branched-chain amino acid aminotransferase: I302_103144, I302_107079.
- 4-Methyl-2-oxopentanoate => 3-Methylbutanoyl-CoA. 4-Methyl-2-oxopentanoate + CoA + NAD+ <=> 3-Methylbutanoyl-CoA + CO2 + NADH + H+ (R01651, EC 1.2.1.25). Catalysed by 2-oxoisovalerate dehydrogenase E1 component subunit alpha: I302_109085; 2-oxoisovalerate dehydrogenase E1 component subunit beta: I302_106119; dihydrolipoyl dehydrogenase: I302_100684; 2-oxoisovalerate dehydrogenase E2 component (dihydrolipoyl transacylase): I302_103279.
- L-Alanine <=> Pyruvate. L-Alanine + Glyoxylate <=> Pyruvate + Glycine (R00369, EC 2.6.1.44). Catalysed by alanine-glyoxylate transaminase / serine-glyoxylate transaminase / serine-pyruvate transaminase: I302_106199 (30209722).
- Links 2-Oxo-5-methylthiopentanoic acid and Homomethionine. 2-Oxo-5-methylthiopentanoic acid + L-Amino acid <=> Homomethionine + 2-Oxo acid (R08622, EC 2.6.1.-). Catalysed by branched-chain amino acid aminotransferase: I302_103144, I302_107079.
- Links 2-Oxo-6-methylthiohexanoic acid and Dihomomethionine. 2-Oxo-6-methylthiohexanoic acid + L-Amino acid <=> Dihomomethionine + 2-Oxo acid (R08626, EC 2.6.1.-). Catalysed by branched-chain amino acid aminotransferase: I302_103144, I302_107079.

Modules complete in this genome
- Valine/isoleucine biosynthesis, pyruvate => valine / 2-oxobutanoate => isoleucine (M00019)
- Ornithine biosynthesis, glutamate => ornithine (M00028)
- Citrate cycle, first carbon oxidation, oxaloacetate => 2-oxoglutarate (M00010)
- Citrate cycle, second carbon oxidation, 2-oxoglutarate => oxaloacetate (M00011)
- Lysine biosynthesis, 2-oxoglutarate => 2-oxoadipate (M00433)
- Leucine biosynthesis, 2-oxoisovalerate => 2-oxoisocaproate (M00432)
- Pyruvate oxidation, pyruvate => acetyl-CoA (M00307)
